Streptomycin biosynthesis in Lactiplantibacillus plantarum
Subsystem of Lactobacillus plantarum strain CAUH2 (Tjmoutinho/Lactobacillus), a genome-scale metabolic model of Lactiplantibacillus plantarum. It holds 4 reactions and 5 genes.
The model file names no subsystems; reactions are grouped by the subsystem or pathway that their identifiers have in BiGG, VMH, KEGG or MetaCyc, so a group may be only a fragment of its pathway.

reaction | equation | compartment | EC | gene rule | PMID
rxn01997_c: dTDPglucose 4,6-hydro-lyase | dTDPglucose -> H2O + dTDP-4-oxo-6-deoxy-D-glucose | cytosol | 4.2.1.46 | 1590_._195_._peg_._1062 | -
rxn00883_c: 1D-myo-Inositol 3-phosphate phosphohydrolase | H2O + Inositol 3-phosphate -> Phosphate + L-Inositol | cytosol | 3.1.3.25 | 1590_._195_._peg_._1852 | -
rxn01593_c: ATP:streptomycin 6-phosphotransferase | ATP + Streptomycin <-> ADP + Streptomycin 6-phosphate | cytosol | 2.7.1.72 | 1590_._195_._peg_._1188 or 1590_._195_._peg_._915 | -
rxn00216_c: ATP:D-glucose 6-phosphotransferase | ATP + D-Glucose <-> ADP + H+ + D-glucose-6-phosphate | cytosol | 2.7.1.1, 2.7.1.2 | 1590_._195_._peg_._1366 | -

Genes: 1590_._195_._peg_._1062, 1590_._195_._peg_._1852, 1590_._195_._peg_._1188, 1590_._195_._peg_._915, 1590_._195_._peg_._1366